EMBL GEMs Rhizobium selenitireducens ATCC BAA 1503: Lysine biosynthesis
Organism: Rhizobium selenitireducens ATCC BAA 1503
3 reactions and 2 genes.
The model file names no subsystems; reactions are grouped by the subsystem or pathway that their identifiers have in BiGG, VMH, KEGG or MetaCyc, so a group may be only a fragment of its pathway.

1. L-2,3,4,5-tetrahydrodipicolinate N2-acetyltransferase, EC 2.3.1.89
   Acetyl-CoA + H2O + 2,3,4,5-Tetrahydrodipicolinate => CoA + N-Acetyl-L-2-amino-6-oxopimelate  (cytosol)
   Genes: WP_028737398.1

2. E N-acetyl-L,L-diaminopimelate aminotransferase, EC 2.6.1.-
   L-Glutamate + N-Acetyl-L-2-amino-6-oxopimelate <=> 2-Oxoglutarate + N6-Acetyl-LL-2,6-diaminoheptanedioate  (cytosol)
   Genes: WP_028738871.1

3. N-acetyl-L,L-diaminopimelate deacetylase, EC 3.5.1.47
   H2O + N6-Acetyl-LL-2,6-diaminoheptanedioate <=> LL-2,6-Diaminoheptanedioate + Acetate  (cytosol)

Genes: WP_028738871.1, WP_028737398.1